Beta oxidation of unsaturated fatty acids (n-9) (mitochondrial) in Homo sapiens
Subsystem of blankName (saracardoso/Metabolic_Models), a genome-scale metabolic model of Homo sapiens. It holds 21 reactions and 14 genes.

- (13Z)-docosenoyl-CoA + FAD => FADH2 + trans,cis-2,13-docosadienoyl-CoA in the mitochondria. MAR03218 (EC 1.3.8.7, 1.3.8.8, 1.3.8.9, 1.3.99.-), encoded by ACADVL or ACADL or ACADM or ACAD9.
- H2O + trans,cis-2,13-docosadienoyl-CoA => 3(S)-hydroxy-13-cis-docosenoyl-CoA in the mitochondria. MAR03219 (EC 4.2.1.17), encoded by HADHA and EHHADH and ECHS1.
- 3(S)-hydroxy-13-cis-docosenoyl-CoA + NAD+ => 3-oxo-13cis-docosenoyl-CoA + H+ + NADH in the mitochondria. MAR03220 (EC 1.1.1.35, 1.1.1.211), encoded by HSD17B10 and HADHA and HADH.
- 3-oxo-13cis-docosenoyl-CoA + CoA => (11Z)-eicosenoyl-CoA + acetyl-CoA in the mitochondria. MAR03221 (EC 2.3.1.16, 1.1.1.211), encoded by HADHA and HADHB and ACAA2.
- (11Z)-eicosenoyl-CoA + FAD => FADH2 + trans,cis-2,11-eicosadienoyl-CoA in the mitochondria. MAR03222 (EC 1.3.8.7, 1.3.8.8, 1.3.8.9, 1.3.99.-), encoded by ACADVL or ACADL or ACADM or ACAD9.
- H2O + trans,cis-2,11-eicosadienoyl-CoA => 3(S)-hydroxy-11-cis-eicosenoyl-CoA in the mitochondria. MAR03223 (EC 4.2.1.17), encoded by HADHA and EHHADH and ECHS1.
- 3(S)-hydroxy-11-cis-eicosenoyl-CoA + NAD+ => 3-oxo-11-cis-eicosenoyl-CoA + H+ + NADH in the mitochondria. MAR03224 (EC 1.1.1.35, 1.1.1.211), encoded by HSD17B10 and HADHA and HADH.
- 3-oxo-11-cis-eicosenoyl-CoA + CoA => acetyl-CoA + oleoyl-CoA in the mitochondria. MAR03225 (EC 2.3.1.16, 1.1.1.211), encoded by HADHA and HADHB and ACAA2.
- FAD + oleoyl-CoA => FADH2 + trans,cis-octadeca-2,9-dienoyl-CoA in the mitochondria. MAR03226 (EC 1.3.8.7, 1.3.8.8, 1.3.8.9, 1.3.99.-), encoded by ACADVL or ACADL or ACADM or ACAD9.
- H2O + trans,cis-octadeca-2,9-dienoyl-CoA => (S)-3-hydroxyoleyleoyl-CoA in the mitochondria. MAR03227 (EC 4.2.1.17), encoded by HADHA and EHHADH and ECHS1.
- (S)-3-hydroxyoleyleoyl-CoA + NAD+ => 3-oxooleoyl-CoA + H+ + NADH in the mitochondria. MAR03228 (EC 1.1.1.35, 1.1.1.211), encoded by HSD17B10 and HADHA and HADH.
- 3-oxooleoyl-CoA + CoA => 7-hexadecenoyl-CoA + acetyl-CoA in the mitochondria. MAR03229 (EC 2.3.1.16, 1.1.1.211), encoded by HADHA and HADHB and ACAA2.
- 7-hexadecenoyl-CoA + FAD => FADH2 + trans,cis-hexadeca-2,7-dienoyl-CoA in the mitochondria. MAR03230 (EC 1.3.8.7, 1.3.8.8, 1.3.8.9, 1.3.99.-), encoded by ACADVL or ACADL or ACADM or ACAD9. PMID 1047780, 8973539, 11135616.
- H2O + trans,cis-hexadeca-2,7-dienoyl-CoA => (S)-3-hydroxy-7-hexadecenoyl-CoA in the mitochondria. MAR03231 (EC 4.2.1.17), encoded by HADHA and EHHADH and ECHS1. PMID 9920399, 10407780, 9568246, 7923814.
- (S)-3-hydroxy-7-hexadecenoyl-CoA + NAD+ => 3-oxo-7-hexadecenoyl-CoA + H+ + NADH in the mitochondria. MAR03232 (EC 1.1.1.35, 1.1.1.211), encoded by HSD17B10 and HADHA and HADH. PMID 7923814, 8319713, 11427448, 9920399.
- 3-oxo-7-hexadecenoyl-CoA + CoA => 5-tetradecenoyl-CoA + acetyl-CoA in the mitochondria. MAR03233 (EC 2.3.1.16, 1.1.1.211), encoded by HADHA and HADHB and ACAA2. PMID 7923814, 9920399, 9568246.
- 5-tetradecenoyl-CoA + FAD => FADH2 + trans,cis-myristo-2,5-dienoyl-CoA in the mitochondria. MAR03234 (EC 1.3.8.7, 1.3.8.8, 1.3.8.9, 1.3.99.-), encoded by ACADVL or ACADL or ACADM or ACAD9. PMID 1047780, 8973539, 11135616.
- H2O + trans,cis-myristo-2,5-dienoyl-CoA => cis-(3S)-hydroxytetradec-5-enoyl-CoA in the mitochondria. MAR03235 (EC 4.2.1.17), encoded by HADHA and EHHADH and ECHS1. PMID 9568246, 7923814, 9920399, 10407780.
- cis-(3S)-hydroxytetradec-5-enoyl-CoA + NAD+ => 3-oxomyrist-5-enoyl-CoA + H+ + NADH in the mitochondria. MAR03236 (EC 1.1.1.35, 1.1.1.211), encoded by HSD17B10 and HADHA and HADH. PMID 8319713, 11427448, 9920399, 7923814.
- 3-oxomyrist-5-enoyl-CoA + CoA => (3Z)-dodecenoyl-CoA + acetyl-CoA in the mitochondria. MAR03237 (EC 2.3.1.16, 1.1.1.211), encoded by HADHA and HADHB and ACAA2. PMID 9920399, 9568246, 7923814.
- (2E)-dodecenoyl-CoA <=> (3Z)-dodecenoyl-CoA in the mitochondria. MAR03239 (EC 5.3.3.8, 5.3.3.-), encoded by ECH1 or ECI1 or ECI2. PMID 8486162. Rhea 23719, 23716; KEGG R04100; MetaNetX MNXR97183.

Genes: ACADVL, ACADL, ACADM, ACAD9, HADHA, EHHADH, ECHS1, HSD17B10, HADH, HADHB, ACAA2, ECH1, ECI1, ECI2